# Non-homologous end-joining - Stenotrophomonas sp. ASS1
KEGG pathway stes03450
Organism: Stenotrophomonas sp. ASS1 (Prokaryotes > Bacteria > other Gammaproteobacteria > Stenotrophomonas)
Derived from the reference map by orthology, which does not show that the pathway is active here.
Class: Genetic Information Processing > Replication and repair

Genes:
- MG068_00110: Ku protein [K10979]
- ligD (MG068_00115): DNA ligase D [K01971; EC 6.5.1.1]
